Pathway: Benzoate degradation - Klebsiella michiganensis HKOPL1
KEGG pathway koy00362
Organism: Klebsiella michiganensis HKOPL1 (Prokaryotes > Bacteria > Enterobacteria > Klebsiella)
Genes are placed on KEGG's reference pathway by orthology. The organism may not use every step.
Class: Metabolism > Xenobiotics biodegradation and metabolism

## Reactions
2-Oxo-2,3-dihydrofuran-5-acetate => 3-Oxoadipate. 2-Oxo-2,3-dihydrofuran-5-acetate + H2O <=> 3-Oxoadipate (R02991, EC 3.1.1.24). Catalysed by 3-oxoadipate enol-lactonase: J415_15845.
Cyclohexane-1-carboxylate => trans-4-Hydroxycyclohexanecarboxylate. Cyclohexane-1-carboxylate + 2 Reduced ferredoxin + Oxygen + 2 H+ <=> trans-4-Hydroxycyclohexanecarboxylate + 2 Oxidized ferredoxin + H2O (R13327, EC 1.14.15.40). Catalysed by ferredoxin, 2Fe-2S: J415_10140.
2-Hydroxy-2,4-pentadienoate => 4-Hydroxy-2-oxopentanoate. 2-Hydroxy-2,4-pentadienoate + H2O <=> 4-Hydroxy-2-oxopentanoate (R02601, EC 4.2.1.80). Catalysed by 2-keto-4-pentenoate hydratase: mhpD (J415_14965).
4-Hydroxy-2-oxopentanoate => Acetaldehyde + Pyruvate. Acetaldehyde + Pyruvate <=> 4-Hydroxy-2-oxopentanoate (R00750, EC 4.1.3.39). Catalysed by 4-hydroxy 2-oxovalerate aldolase: J415_14975.
Acetaldehyde <=> Acetyl-CoA. Acetaldehyde + CoA + NAD+ <=> Acetyl-CoA + NADH + H+ (R00228, EC 1.2.1.10). Catalysed by acetaldehyde dehydrogenase: J415_14970.
2-Hydroxymuconate <=> gamma-Oxalocrotonate (R03966, EC 5.3.2.6). Catalysed by 4-oxalocrotonate tautomerase: J415_07610, J415_16810, J415_17710.
3-Oxoadipate => 3-Oxoadipyl-CoA. Succinyl-CoA + 3-Oxoadipate <=> Succinate + 3-Oxoadipyl-CoA (R02990, EC 2.8.3.6). Catalysed by 3-oxoadipate CoA-transferase, alpha subunit: J415_15825; 3-oxoadipate CoA-transferase, beta subunit: J415_15830.
3-Oxoadipyl-CoA => Succinyl-CoA + Acetyl-CoA. Succinyl-CoA + Acetyl-CoA <=> CoA + 3-Oxoadipyl-CoA (R00829, EC 2.3.1.16, 2.3.1.174). Catalysed by acetyl-CoA acyltransferase: fadA (J415_01915), fadI (J415_10965); 3-oxoadipyl-CoA thiolase: J415_15835.
3,4-Dihydroxybenzoate => 3-Carboxy-cis,cis-muconate. 3,4-Dihydroxybenzoate + Oxygen <=> 3-Carboxy-cis,cis-muconate (R01631, EC 1.13.11.3). Catalysed by protocatechuate 3,4-dioxygenase, alpha subunit: J415_18010; protocatechuate 3,4-dioxygenase, beta subunit: J415_18005.
3-Carboxy-cis,cis-muconate => 2-Carboxy-2,5-dihydro-5-oxofuran-2-acetate. 2-Carboxy-2,5-dihydro-5-oxofuran-2-acetate <=> 3-Carboxy-cis,cis-muconate (R03307, EC 5.5.1.2). Catalysed by 3-carboxy-cis,cis-muconate cycloisomerase: J415_15840.
2-Carboxy-2,5-dihydro-5-oxofuran-2-acetate <=> 2-Oxo-2,3-dihydrofuran-5-acetate. 2-Carboxy-2,5-dihydro-5-oxofuran-2-acetate <=> 2-Oxo-2,3-dihydrofuran-5-acetate + CO2 (R03470, EC 4.1.1.44). Catalysed by 4-carboxymuconolactone decarboxylase: J415_02425, J415_07595, J415_15850, J415_16705, J415_17040.
4-Hydroxybenzoate <=> 3,4-Dihydroxybenzoate. 4-Hydroxybenzoate + Oxygen + NADPH + H+ <=> 3,4-Dihydroxybenzoate + NADP+ + H2O (R01298, EC 1.14.13.2). Catalysed by p-hydroxybenzoate 3-monooxygenase: J415_27530.
3-Hydroxypimeloyl-CoA => 3-Oxopimeloyl-CoA. 3-Hydroxypimeloyl-CoA + NAD+ <=> 3-Oxopimeloyl-CoA + NADH + H+ (R05305, EC 1.1.1.35). Catalysed by 3-hydroxyacyl-CoA dehydrogenase / enoyl-CoA hydratase / 3-hydroxybutyryl-CoA epimerase: fadJ (J415_10970); 3-hydroxyacyl-CoA dehydrogenase / enoyl-CoA hydratase / 3-hydroxybutyryl-CoA epimerase / enoyl-CoA isomerase: fadB (J415_01910).
3-Oxopimeloyl-CoA => Glutaryl-CoA. 3-Oxopimeloyl-CoA + CoA <=> Glutaryl-CoA + Acetyl-CoA (R05586, EC 2.3.1.16). Catalysed by acetyl-CoA acyltransferase: fadA, fadI.
Crotonoyl-CoA => (S)-3-Hydroxybutanoyl-CoA. (S)-3-Hydroxybutanoyl-CoA <=> Crotonoyl-CoA + H2O (R03026, EC 4.2.1.17). Catalysed by enoyl-CoA hydratase: J415_18185; 3-hydroxyacyl-CoA dehydrogenase / enoyl-CoA hydratase / 3-hydroxybutyryl-CoA epimerase: fadJ; 3-hydroxyacyl-CoA dehydrogenase / enoyl-CoA hydratase / 3-hydroxybutyryl-CoA epimerase / enoyl-CoA isomerase: fadB.
(S)-3-Hydroxybutanoyl-CoA => Acetoacetyl-CoA. (S)-3-Hydroxybutanoyl-CoA + NADP+ <=> Acetoacetyl-CoA + NADPH + H+ (R01976, EC 1.1.1.157). Catalysed by 3-hydroxybutyryl-CoA dehydrogenase: J415_18175.
Acetoacetyl-CoA => Acetyl-CoA. 2 Acetyl-CoA <=> CoA + Acetoacetyl-CoA (R00238, EC 2.3.1.16, 2.3.1.9). Catalysed by acetyl-CoA C-acetyltransferase: J415_07590, J415_07685, J415_07900; acetyl-CoA acyltransferase: fadA, fadI.
Glutaconyl-1-CoA => Crotonoyl-CoA. Glutaconyl-1-CoA <=> Crotonoyl-CoA + CO2 (R03028, EC 1.3.8.6, 7.2.4.5). Catalysed by carboxybiotin decarboxylase: J415_05815, J415_27115.

## Compounds on the reference map, across all species
Pyruvate; Acetyl-CoA; Oxaloacetate; Acetaldehyde; Catechol; Succinyl-CoA; Phenol; 4-Hydroxybenzoate; Benzoate; 2,3-Dihydroxybenzoate; 3,4-Dihydroxybenzoate; Acetoacetyl-CoA; Benzoyl-CoA; Glutaryl-CoA; Hydroquinone; 3-Hydroxybenzoate; 2-Hydroxy-2,4-pentadienoate; 2,5-Dihydroxybenzoate; 2-Hydroxymuconate semialdehyde; 3-Oxoadipate; Crotonoyl-CoA; Pimeloyl-CoA; (S)-3-Hydroxybutanoyl-CoA; 3-Carboxy-cis,cis-muconate; 2-Carboxy-2,5-dihydro-5-oxofuran-2-acetate; Benzene; Resorcinol; 2-Maleylacetate; 3-Oxoadipyl-CoA; Glutaconyl-1-CoA; cis,cis-Muconate; 2-Hydroxymuconate; 4-Methoxybenzoate; Benzene-1,2,4-triol; 4-Hydroxybenzoyl-CoA; gamma-Oxalocrotonate; 2-Oxo-2,3-dihydrofuran-5-acetate; 4-Hydroxy-2-oxopentanoate; 2-Pyrone-4,6-dicarboxylate; 3-Hydroxy-cis,cis-muconate; 4-Oxocyclohexanecarboxylate; cis-1,2-Dihydrobenzene-1,2-diol; 4-Carboxy-4-hydroxy-2-oxoadipate; (1E,3E)-4-Hydroxybuta-1,3-diene-1,2,4-tricarboxylate; trans-4-Hydroxycyclohexanecarboxylate; (1E)-4-Oxobut-1-ene-1,2,4-tricarboxylate; 3-Carboxy-2-hydroxymuconate semialdehyde; 4-Carboxy-2-hydroxymuconate semialdehyde; 3-Carboxy-2,5-dihydro-5-oxofuran-2-acetate; 2-Hydroxy-2-hydropyrone-4,6-dicarboxylate; Parapyruvate; 4-Methylene-2-oxoglutarate; (1R,6S)-1,6-Dihydroxycyclohexa-2,4-diene-1-carboxylate; Cyclohexa-1,5-diene-1-carbonyl-CoA; 2-Aminobenzenesulfonate; 3-Sulfocatechol; 3-Hydroxypimeloyl-CoA; 3-Oxopimeloyl-CoA; 6-Carboxyhex-2-enoyl-CoA; 6-Hydroxycyclohex-1-ene-1-carbonyl-CoA; Cyclohexa-2,5-diene-1-carbonyl-CoA; Cyclohexa-1,4-diene-1-carbonyl-CoA; Cyclohex-1-ene-1-carbonyl-CoA; 2-Hydroxycyclohexane-1-carbonyl-CoA; 2-Oxocyclohexane-1-carbonyl-CoA; 6-Oxocyclohex-1-ene-1-carbonyl-CoA; Cyclohexane-1-carboxylate; Cyclohexane-1-carbonyl-CoA; 5-Carboxy-2-pentenoyl-CoA; (S)-5-Oxo-2,5-dihydrofuran-2-acetate; 3,4-Didehydroadipyl-CoA; 3,4-Didehydroadipyl-CoA semialdehyde; 2,3-Epoxy-2,3-dihydrobenzoyl-CoA; 2,6-Dihydroxybenzoate; cis-4-Hydroxycyclohexane-1-carboxylate; 4-Oxocyclohex-2-ene-1-carboxylate; 4-Oxocyclohex-2,5-dienecarboxylate

## Related pathways
Glycolysis / Gluconeogenesis; Citrate cycle (TCA cycle); Tyrosine metabolism; Phenylalanine metabolism; Chlorocyclohexane and chlorobenzene degradation; Aminobenzoate degradation; Folate biosynthesis
